Glycine, serine, alanine, and threonine metabolism in Lactobacillus fermentum CECT 5716
Subsystem of AGORA2 Lactobacillus fermentum CECT 5716, a genome-scale metabolic model of Lactobacillus fermentum CECT 5716, version 2.01. It holds 16 reactions and 29 genes.
Reactions are grouped by the subsystem they have in other AGORA2 strains.

1. aspartate kinase, irreversible (ASPKi)
   L-aspartate + ATP -> 4-Phospho-L-aspartate + ADP  (cytoplasm)
   Genes: 712938.3.1007.peg

2. aspartate-semialdehyde dehydrogenase (ASAD), EC 1.2.1.11
   L-Aspartate 4-semialdehyde + NADP+ + phosphate <-> 4-Phospho-L-aspartate + H+ + NADPH  (cytoplasm)
   Genes: 712938.3.1018_2.peg

3. choline dehydrogenase (CHOLD), EC 1.1.1.-, 1.1.1.1
   Choline + NAD+ -> betaine aldehyde + H+ + NADH  (cytoplasm)
   Genes: LC40_RS09045 or WP_012391147.1 or LC40_RS04845 or WP_014562633.1 or LC40_RS01660 or LC40_RS08680 or WP_014562410.1

4. L-Serine hydro-lyase (adding homocysteine) (CYSTS2)
   Hydrogen sulfide + L-serine -> L-cysteine + H2O  (cytoplasm)
   Genes: LC40_RS05645

5. glycine cleavage complex (GCCb), EC 2.1.2.10
   S-Aminomethyldihydrolipoylprotein + 5,6,7,8-Tetrahydrofolate -> Dihydrolipolprotein + 5,10-Methylenetetrahydrofolate + Ammonium  (cytoplasm)
   Genes: LC40_RS00720 or purN

6. Glycine Hydroxymethyltransferase, Reversible (GHMT2r), EC 2.1.2.1
   L-serine + 5,6,7,8-Tetrahydrofolate <-> Glycine + H2O + 5,10-Methylenetetrahydrofolate  (cytoplasm)
   Genes: 712938.3.424.peg

7. homoserine dehydrogenase (NADH) (HSDx), EC 1.1.1.3
   L-homoserine + NAD+ <-> L-Aspartate 4-semialdehyde + H+ + NADH  (cytoplasm)
   Genes: 712938.3.1390.peg or 712938.3.966.peg or 712938.3.967.peg

8. homoserine dehydrogenase (NADPH) (HSDy), EC 1.1.1.3
   L-homoserine + NADP+ <-> L-Aspartate 4-semialdehyde + H+ + NADPH  (cytoplasm)
   Genes: 712938.3.1390.peg or 712938.3.966.peg or 712938.3.967.peg

9. homoserine kinase (HSK), EC 2.7.1.39
   ATP + L-homoserine -> ADP + H+ + O-phosphonato-L-homoserine(2-)  (cytoplasm)
   Genes: 712938.3.1391_6.peg

10. Threonine Synthase (THRS), EC 4.2.3.1
   H2O + O-phosphonato-L-homoserine(2-) -> phosphate + L-threonine  (cytoplasm)
   Genes: 712938.3.1389.peg

11. 3-Phospho-D-glycerateNAD+ 2-oxidoreductase (PGCDr), EC 1.1.1.95
   3-Phospho-D-glycerate + NAD+ <-> 3-phosphonatooxypyruvate(3-) + H+ + NADH  (cytoplasm)
   Genes: 712938.3.1058.peg or 712938.3.2302.peg or 712938.3.2303.peg or 712938.3.885.peg or 712938.3.886.peg

12. Phosphoserine Transaminase (PSERT), EC 2.6.1.52
   3-phosphonatooxypyruvate(3-) + L-glutamate -> 2-Oxoglutarate + O-Phospho-L-serine  (cytoplasm)
   Genes: 712938.3.884_2.peg

13. d_Serine deaminase (SERD_D), EC 4.3.1.18
   D-serine -> Ammonium + Pyruvate  (cytoplasm)
   Genes: LC40_RS04380 or WP_012391106.1

14. serine-pyruvate aminotransferase (SPTc), EC 2.6.1.51
   Pyruvate + L-serine <-> L-alanine + 3-hydroxypyruvate  (cytoplasm)
   Genes: (WP_035432853.1 or LC40_RS00940) and LC40_RS00940

15. glycerate dehydrogenase (GLYD), EC 1.1.1.29
   H+ + 3-hydroxypyruvate + NADH <-> D-glycerate + NAD+  (cytoplasm)
   Genes: LC40_RS00935 or LC40_RS00935 or LC40_RS00935

16. Glycerate dehydrogenase (NADP) (GLYDy), EC 1.1.1.79, 1.1.1.81
   H+ + 3-hydroxypyruvate + NADPH <-> D-glycerate + NADP+  (cytoplasm)
   Genes: LC40_RS00935 or LC40_RS00935

Genes: 712938.3.1018_2.peg, 712938.3.1007.peg, LC40_RS09045, WP_012391147.1, LC40_RS04845, WP_014562633.1, LC40_RS01660, LC40_RS08680, WP_014562410.1, LC40_RS05645, LC40_RS00720, purN, 712938.3.424.peg, LC40_RS00935, 712938.3.1390.peg, 712938.3.966.peg, 712938.3.967.peg, 712938.3.1391_6.peg, 712938.3.1058.peg, 712938.3.2302.peg, 712938.3.2303.peg, 712938.3.885.peg, 712938.3.886.peg, 712938.3.884_2.peg, LC40_RS04380, WP_012391106.1, WP_035432853.1, LC40_RS00940, 712938.3.1389.peg